One subsystem of GCA_010669225.1 (dienerlab/2026_strain_course), a genome-scale metabolic model of an organism or community that the file does not name: 3 reactions and 3 genes.

- H2O + 4--1-D-Ribitylamino-5-aminouracil + 2 S-Adenosyl-L-methionine + p-hydroxyphenylpyruvate -> 2 H+ + NH3 + 2 L-Methionine + Oxalate + 2 5'-Deoxyadenosine + 7,8-didemethyl-8-hydroxy-5-deazariboflavin in the cytosol. 4-hydroxyphenylpyruvate:5-amino-6-(D-ribitylamino)uracil 4-hydroxybenzyltransferase (EC 2.5.1.147), encoded by CP048627_1_1191 or CP048627_1_1192 or CP048627_1_1193.
- 4--1-D-Ribitylamino-5-aminouracil + S-Adenosyl-L-methionine + L-Tyrosine -> 2 H+ + L-Methionine + 5'-Deoxyadenosine + Iminoglycine + 1-({5-amino-5-[(4-hydroxyphenyl)methyl]-2,6-dioxo-1,2,5,6-tetrahydropyrimidin-4-yl}amino)-1-deoxy-D-ribitol in the cytosol. rxn42355_c0 (EC 2.5.1.147), encoded by CP048627_1_1191 or CP048627_1_1192 or CP048627_1_1193.
- S-Adenosyl-L-methionine + 1-({5-amino-5-[(4-hydroxyphenyl)methyl]-2,6-dioxo-1,2,5,6-tetrahydropyrimidin-4-yl}amino)-1-deoxy-D-ribitol -> NH3 + L-Methionine + 5'-Deoxyadenosine + 7,8-didemethyl-8-hydroxy-5-deazariboflavin in the cytosol. rxn43368_c0 (EC 2.5.1.147), encoded by CP048627_1_1191 or CP048627_1_1192 or CP048627_1_1193.

Subsystem: 3PG-factor 420 biosynthesis